Pathway: Metabolic pathways - Campylobacter ornithocola (part 4 of 4)
KEGG pathway coj01100
Organism: Campylobacter ornithocola (Prokaryotes > Bacteria > Campylobacterota > Campylobacter)
Projected from a reference pathway through KEGG orthologs, so not all of it need apply to this organism.

Further reactions:
- Xanthine <=> Xanthosine 5'-phosphate. Xanthosine 5'-phosphate + Diphosphate <=> Xanthine + 5-Phospho-alpha-D-ribose 1-diphosphate (R02142, EC 2.4.2.22). Catalysed by xanthine phosphoribosyltransferase: CORN_0436.
- Xanthosine 5'-phosphate <=> Xanthosine. Xanthosine 5'-phosphate + H2O <=> Xanthosine + Orthophosphate (R02719, EC 3.1.3.5). Catalysed by 5'/3'-nucleotidase: umpG.
- dGTP <=> dGMP. dGTP + H2O <=> dGMP + Diphosphate (R01855, EC 3.6.1.-). Catalysed by XTP/dITP diphosphohydrolase: CORN_1349.
- Deoxyguanosine <=> dGMP. dGMP + H2O <=> Deoxyguanosine + Orthophosphate (R01968, EC 3.1.3.5). Catalysed by 5'/3'-nucleotidase: umpG.
- GTP <=> dGTP. GTP + Formate <=> dGTP + CO2 + H2O (R11633, EC 1.1.98.6). Catalysed by ribonucleoside-triphosphate reductase (formate): nrdD (CORN_0051).
- Tetrahydrofolate <=> 10-Formyltetrahydrofolate. 10-Formyltetrahydrofolate + H2O <=> Formate + Tetrahydrofolate (R00944, EC 3.5.1.10). Catalysed by formyltetrahydrofolate deformylase: purU (CORN_1074).
- Folinic acid <=> 5,10-Methenyltetrahydrofolate. ATP + Folinic acid + H+ <=> ADP + Orthophosphate + 5,10-Methenyltetrahydrofolate (R02301, EC 6.3.3.2). Catalysed by 5-formyltetrahydrofolate cyclo-ligase: fau (CORN_1285).
- Tetrahydrofolate <=> 10-Formyltetrahydrofolate. L-Methionyl-tRNA + 10-Formyltetrahydrofolate <=> Tetrahydrofolate + N-Formylmethionyl-tRNA (R03940, EC 2.1.2.9). Catalysed by methionyl-tRNA formyltransferase: fmt (CORN_0188), CORN_1399.
- Tetrahydrofolate <=> 5,10-Methenyltetrahydrofolate. 5'-Phosphoribosylglycinamide + 5,10-Methenyltetrahydrofolate + H2O <=> 5'-Phosphoribosyl-N-formylglycinamide + Tetrahydrofolate (R04326, EC 2.1.2.2). Catalysed by phosphoribosylglycinamide formyltransferase 1: purN.
- Adenylyl sulfate <=> P1,P4-Bis(5'-adenosyl)tetraphosphate. Adenylyl sulfate + ATP <=> Sulfate + P1,P4-Bis(5'-adenosyl)tetraphosphate (R01618, EC 2.7.7.53). Catalysed by ATP adenylyltransferase: CORN_0990.
- Adenosine <=> Adenine. Adenosine + Orthophosphate <=> Adenine + alpha-D-Ribose 1-phosphate (R01561, EC 2.4.2.1). Catalysed by purine-nucleoside/S-methyl-5'-thioadenosine phosphorylase / adenosine deaminase: CORN_1171.
- AMP <=> Adenine. AMP + Diphosphate <=> Adenine + 5-Phospho-alpha-D-ribose 1-diphosphate (R00190, EC 2.4.2.7). Catalysed by adenine phosphoribosyltransferase: apt (CORN_0767).
- P1,P4-Bis(5'-adenosyl)tetraphosphate <=> ADP. ADP + ATP <=> Orthophosphate + P1,P4-Bis(5'-adenosyl)tetraphosphate (R00126, EC 2.7.7.53). Catalysed by ATP adenylyltransferase: CORN_0990.
- 3',5'-Cyclic AMP <=> AMP. 3',5'-Cyclic AMP + H2O <=> AMP (R00191, EC 3.1.4.17). Catalysed by 3',5'-cyclic-nucleotide phosphodiesterase: CORN_1004.
- dATP <=> dADP. dATP + Pyruvate <=> dADP + Phosphoenolpyruvate (R01138, EC 2.7.1.40). Catalysed by pyruvate kinase: pykF.
- dADP <=> dAMP. ATP + dAMP <=> ADP + dADP (R01547, EC 2.7.4.3). Catalysed by adenylate kinase: adk.
- dAMP <=> Deoxyadenosine. dAMP + H2O <=> Deoxyadenosine + Orthophosphate (R02088, EC 3.1.3.5). Catalysed by 5'/3'-nucleotidase: umpG.
- ATP <=> dATP. ATP + Formate <=> dATP + CO2 + H2O (R11634, EC 1.1.98.6). Catalysed by ribonucleoside-triphosphate reductase (formate): nrdD.
- Dimethyl sulfide <=> Dimethyl sulfoxide. Dimethyl sulfide + Menaquinone + H2O <=> Dimethyl sulfoxide + Menaquinol (R09501, EC 1.8.5.3). Catalysed by anaerobic dimethyl sulfoxide reductase subunit A: dmsA (CORN_1603); anaerobic dimethyl sulfoxide reductase subunit B: dmsB (CORN_1604).
- 1-(5'-Phosphoribosyl)-5-amino-4-imidazolecarboxamide <=> 5-Amino-4-imidazolecarboxyamide. 1-(5'-Phosphoribosyl)-5-amino-4-imidazolecarboxamide + Diphosphate <=> 5-Amino-4-imidazolecarboxyamide + 5-Phospho-alpha-D-ribose 1-diphosphate (R04378, EC 2.4.2.7). Catalysed by adenine phosphoribosyltransferase: apt.
- Dimethylallyl diphosphate <=> tRNA containing 6-isopentenyladenosine. Dimethylallyl diphosphate + tRNA adenine <=> Diphosphate + tRNA containing 6-isopentenyladenosine (R01122, EC 2.5.1.75). Catalysed by tRNA dimethylallyltransferase: miaA (CORN_1509).
- D-Fructose 1-phosphate <=> Glycerone phosphate. D-Fructose 1-phosphate <=> Glycerone phosphate + D-Glyceraldehyde (R02568, EC 4.1.2.13). Catalysed by fructose-bisphosphate aldolase, class II: fbaA.
- CTP <=> CMP. CTP + H2O <=> CMP + Diphosphate (R00515, EC 3.6.1.-). Catalysed by nucleoside triphosphate pyrophosphatase: maf (CORN_1140).
- CMP <=> Cytidine. CMP + H2O <=> Cytidine + Orthophosphate (R00511, EC 3.1.3.5). Catalysed by 5'/3'-nucleotidase: umpG.
- dCTP <=> dUTP. dCTP + H2O <=> dUTP + Ammonia (R02325, EC 3.5.4.13). Catalysed by dCTP deaminase: dcd (CORN_1369).
- dUDP <=> dUMP. ATP + dUMP <=> ADP + dUDP (R02098, EC 2.7.4.9). Catalysed by dTMP kinase: tmk.
- dUTP <=> UTP. UTP + Formate <=> dUTP + CO2 + H2O (R11635, EC 1.1.98.6). Catalysed by ribonucleoside-triphosphate reductase (formate): nrdD.
- CTP <=> dCTP. CTP + Formate <=> dCTP + CO2 + H2O (R11636, EC 1.1.98.6). Catalysed by ribonucleoside-triphosphate reductase (formate): nrdD.
- D-Lysine <=> 6-Amino-2-oxohexanoate. D-Lysine + 2-Oxo acid <=> 6-Amino-2-oxohexanoate + D-Amino acid (R02851, EC 2.6.1.21). Catalysed by D-alanine transaminase: CORN_1242.
- L-Serine <=> Dehydroalanine. L-Serine <=> Dehydroalanine + H2O (R00590, EC 4.3.1.17). Catalysed by L-serine dehydratase: sdaA.
- L-Serine <=> 5,10-Methylenetetrahydromethanopterin. L-Serine + 5,6,7,8-Tetrahydromethanopterin <=> 5,10-Methylenetetrahydromethanopterin + Glycine + H2O (R09099, EC 2.1.2.1). Catalysed by glycine hydroxymethyltransferase: glyA.
- Uroporphyrinogen I <=> Coproporphyrinogen I. Uroporphyrinogen I <=> Coproporphyrinogen I + 4 CO2 (R04972, EC 4.1.1.37). Catalysed by uroporphyrinogen decarboxylase: hemE.
- Hydroxyproline <=> L-1-Pyrroline-3-hydroxy-5-carboxylate. Hydroxyproline + NAD+ <=> L-1-Pyrroline-3-hydroxy-5-carboxylate + NADH + H+ (R03291, EC 1.5.1.2). Catalysed by pyrroline-5-carboxylate reductase: proC.
- Hydroxyproline <=> L-1-Pyrroline-3-hydroxy-5-carboxylate. Hydroxyproline + NADP+ <=> L-1-Pyrroline-3-hydroxy-5-carboxylate + NADPH + H+ (R03293, EC 1.5.1.2). Catalysed by pyrroline-5-carboxylate reductase: proC.
- alpha-D-Ribose 1-phosphate <=> D-Ribose 5-phosphate (R01057, EC 5.4.2.2). Catalysed by phosphomannomutase / phosphoglucomutase: CORN_0265.
- UMP <=> UTP. UTP + H2O <=> UMP + Diphosphate (R00662, EC 3.6.1.-). Catalysed by nucleoside triphosphate pyrophosphatase: maf.
- UMP <=> Uridine. UMP + H2O <=> Uridine + Orthophosphate (R00963, EC 3.1.3.5). Catalysed by 5'/3'-nucleotidase: umpG.
- Thiamin diphosphate <=> Thiamin triphosphate. Thiamin diphosphate + ADP <=> Thiamin triphosphate + AMP (R11319, EC 2.7.4.3). Catalysed by adenylate kinase: adk.
- 2-Polyprenyl-6-methoxy-1,4-benzoquinone <=> 2-Polyprenyl-3-methyl-6-methoxy-1,4-benzoquinone. 2-Polyprenyl-6-methoxy-1,4-benzoquinone + S-Adenosyl-L-methionine <=> 2-Polyprenyl-3-methyl-6-methoxy-1,4-benzoquinone + S-Adenosyl-L-homocysteine (R08774). Catalysed by demethylmenaquinone methyltransferase / 2-methoxy-6-polyprenyl-1,4-benzoquinol methylase: ubiE.
- meso-2,6-Diaminoheptanedioate <=> UDP-N-acetylmuramoyl-L-alanyl-gamma-D-glutamyl-meso-2,6-diaminopimelate. ATP + UDP-N-acetylmuramoyl-L-alanyl-D-glutamate + meso-2,6-Diaminoheptanedioate <=> ADP + Orthophosphate + UDP-N-acetylmuramoyl-L-alanyl-gamma-D-glutamyl-meso-2,6-diaminopimelate (R02788, EC 6.3.2.13). Catalysed by UDP-N-acetylmuramoyl-L-alanyl-D-glutamate--2,6-diaminopimelate ligase: murE (CORN_0115).
- UDP-N-acetylmuramoyl-L-alanyl-gamma-D-glutamyl-meso-2,6-diaminopimelate <=> UDP-N-acetylmuramoyl-L-alanyl-D-glutamyl-6-carboxy-L-lysyl-D-alanyl-D-alanine. ATP + UDP-N-acetylmuramoyl-L-alanyl-gamma-D-glutamyl-meso-2,6-diaminopimelate + D-Alanyl-D-alanine <=> ADP + Orthophosphate + UDP-N-acetylmuramoyl-L-alanyl-D-glutamyl-6-carboxy-L-lysyl-D-alanyl-D-alanine (R04617, EC 6.3.2.10). Catalysed by UDP-N-acetylmuramoyl-tripeptide--D-alanyl-D-alanine ligase: murF (CORN_0719).
- UDP-N-acetylmuramoyl-L-alanyl-D-glutamyl-6-carboxy-L-lysyl-D-alanyl-D-alanine <=> Undecaprenyl-diphospho-N-acetylmuramoyl-L-alanyl-D-glutamyl-meso-2,6-diaminopimeloyl-D-alanyl-D-alanine. UDP-N-acetylmuramoyl-L-alanyl-D-glutamyl-6-carboxy-L-lysyl-D-alanyl-D-alanine + di-trans,poly-cis-Undecaprenyl phosphate <=> UMP + Undecaprenyl-diphospho-N-acetylmuramoyl-L-alanyl-D-glutamyl-meso-2,6-diaminopimeloyl-D-alanyl-D-alanine (R05630, EC 2.7.8.13). Catalysed by phospho-N-acetylmuramoyl-pentapeptide-transferase: mraY (CORN_0275).
- Undecaprenyl-diphospho-N-acetylmuramoyl-L-alanyl-D-glutamyl-meso-2,6-diaminopimeloyl-D-alanyl-D-alanine <=> Undecaprenyl-diphospho-N-acetylmuramoyl-(N-acetylglucosamine)-L-alanyl-D-glutamyl-meso-2,6-diaminopimeloyl-D-alanyl-D-alanine. Undecaprenyl-diphospho-N-acetylmuramoyl-L-alanyl-D-glutamyl-meso-2,6-diaminopimeloyl-D-alanyl-D-alanine + UDP-N-acetyl-alpha-D-glucosamine <=> Undecaprenyl-diphospho-N-acetylmuramoyl-(N-acetylglucosamine)-L-alanyl-D-glutamyl-meso-2,6-diaminopimeloyl-D-alanyl-D-alanine + UDP (R05032, EC 2.4.1.227). Catalysed by UDP-N-acetylglucosamine--N-acetylmuramyl-(pentapeptide) pyrophosphoryl-undecaprenol N-acetylglucosamine transferase: murG (CORN_0847).
- 3-Indoleacetonitrile <=> Indole-3-acetate. 3-Indoleacetonitrile + 2 H2O <=> Indole-3-acetate + Ammonia (R03093, EC 3.5.5.1). Catalysed by nitrilase: CORN_1230.
- 3-Hydroxyanthranilate <=> Cinnavalininate. 2 3-Hydroxyanthranilate + 4 Oxygen <=> Cinnavalininate + 2 Superoxide + 2 Hydrogen peroxide + 2 H+ (R02670, EC 1.11.1.6). Catalysed by catalase: katA (CORN_0281).
- Nicotinate D-ribonucleotide <=> Nicotinate. Nicotinate D-ribonucleotide + Diphosphate + ADP + Orthophosphate <=> Nicotinate + 5-Phospho-alpha-D-ribose 1-diphosphate + ATP + H2O + H+ (R01724, EC 6.3.4.21). Catalysed by nicotinate phosphoribosyltransferase: pncBI (CORN_1251).
- Nicotinate <=> Nicotinamide. Nicotinamide + H2O <=> Nicotinate + Ammonia (R01268, EC 3.5.1.19). Catalysed by nicotinamidase/pyrazinamidase: pncA (CORN_0209).
- Nicotinate D-ribonucleotide <=> Nicotinate D-ribonucleoside. Nicotinate D-ribonucleotide + H2O <=> Nicotinate D-ribonucleoside + Orthophosphate (R03346, EC 3.1.3.5). Catalysed by 5'/3'-nucleotidase: umpG.
- NAD+ <=> NADP+. ATP + NAD+ <=> ADP + NADP+ (R00104, EC 2.7.1.23). Catalysed by NAD+ kinase: ppnK (CORN_0732).
- NAD+ <=> Nicotinamide. NAD+ + Histone N6-acetyl-L-lysine + H2O <=> Nicotinamide + Histone-L-lysine + O-Acetyl-ADP-ribose + H+ (R10633, EC 2.3.1.286). Catalysed by NAD-dependent protein deacetylase/lipoamidase: npdA (CORN_1224).
- NAD+ <=> Nicotinamide. NAD+ + Protein N6-acetyl-L-lysine + H2O <=> Nicotinamide + Protein lysine + O-Acetyl-ADP-ribose + H+ (R10634, EC 2.3.1.286). Catalysed by NAD-dependent protein deacetylase/lipoamidase: npdA.
- dGDP <=> dGTP. dGTP + Pyruvate <=> dGDP + Phosphoenolpyruvate (R01858, EC 2.7.1.40). Catalysed by pyruvate kinase: pykF.
- dGDP <=> dGMP. ATP + dGMP <=> ADP + dGDP (R02090, EC 2.7.4.8). Catalysed by guanylate kinase: gmk.
- L-Alanine <=> D-Alanine (R00401, EC 5.1.1.1). Catalysed by alanine racemase: alr (CORN_1205).
- Formate <=> CO2. Formate + NAD+ <=> H+ + CO2 + NADH (R00519, EC 1.17.1.9). Catalysed by formate dehydrogenase major subunit: fdhF (CORN_0361); formate dehydrogenase iron-sulfur subunit: fdhG (CORN_0362); formate dehydrogenase subunit gamma: fdhC (CORN_0358).
- D-Arginine <=> 5-Guanidino-2-oxopentanoate. D-Arginine + 2-Oxo acid <=> 5-Guanidino-2-oxopentanoate + D-Amino acid (R02924, EC 2.6.1.21). Catalysed by D-alanine transaminase: CORN_1242.
- Indole <=> L-Tryptophan. L-Serine + Indole <=> L-Tryptophan + H2O (R00674, EC 4.2.1.20). Catalysed by tryptophan synthase beta chain: trpB.
- O-Phospho-L-serine <=> L-Cysteine. O-Phospho-L-serine + Hydrogen sulfide <=> L-Cysteine + Orthophosphate (R07274, EC 2.5.1.47). Catalysed by cysteine synthase: cysK.
- Thiamine <=> 5-(2-Hydroxyethyl)-4-methylthiazole + 4-Amino-5-hydroxymethyl-2-methylpyrimidine. Thiamine + H2O <=> 4-Amino-5-hydroxymethyl-2-methylpyrimidine + 5-(2-Hydroxyethyl)-4-methylthiazole + H+ (R02133, EC 3.5.99.2). Catalysed by thiaminase (transcriptional activator TenA): CORN_0293.
- 4-Amino-5-aminomethyl-2-methylpyrimidine <=> 4-Amino-5-hydroxymethyl-2-methylpyrimidine. 4-Amino-5-aminomethyl-2-methylpyrimidine + H2O <=> 4-Amino-5-hydroxymethyl-2-methylpyrimidine + Ammonia (R09993, EC 3.5.99.2). Catalysed by thiaminase (transcriptional activator TenA): CORN_0293.
- dTTP <=> dTMP. dTTP + H2O <=> dTMP + Diphosphate (R11323, EC 3.6.1.-). Catalysed by nucleoside triphosphate pyrophosphatase: maf.
- Thymidine <=> dTMP. dTMP + H2O <=> Thymidine + Orthophosphate (R01569, EC 3.1.3.5). Catalysed by 5'/3'-nucleotidase: umpG.
- 7,8-Diaminononanoate <=> 8-Amino-7-(carboxyamino)nonanoate. 7,8-Diaminononanoate + CO2 <=> 8-Amino-7-(carboxyamino)nonanoate (R12933, EC 6.3.3.3). Catalysed by dethiobiotin synthetase: bioD.
- Biotin <=> Biotinyl-5'-AMP. ATP + Biotin <=> Diphosphate + Biotinyl-5'-AMP (R01074, EC 6.3.4.15). Catalysed by BirA family transcriptional regulator, biotin operon repressor / biotin---[acetyl-CoA-carboxylase] ligase: birA (CORN_0189).
- Biotinyl-5'-AMP <=> Holo-[carboxylase]. Biotinyl-5'-AMP + Apo-[carboxylase] <=> AMP + Holo-[carboxylase] (R05145, EC 6.3.4.15). Catalysed by BirA family transcriptional regulator, biotin operon repressor / biotin---[acetyl-CoA-carboxylase] ligase: birA.
- Urea <=> HCO3-. Urea + 2 H2O <=> HCO3- + 2 Ammonia (R13420, EC 3.5.1.5). Catalysed by urease subunit alpha: ureB (CORN_0006); urease subunit gamma/beta: ureA (CORN_0005).
- HCO3- <=> CO2. HCO3- + H+ <=> CO2 + H2O (R10092, EC 4.2.1.1). Catalysed by carbonic anhydrase: canB (CORN_1579); carbonic anhydrase: cah (CORN_1590).
- Reduced FMN <=> Prenylated FMNH2. Dimethylallyl phosphate + Reduced FMN <=> Prenylated FMNH2 + Orthophosphate (R11225, EC 2.5.1.129). Catalysed by flavin prenyltransferase: ubiX.
- Trimethylamine <=> Trimethylamine N-oxide. Trimethylamine + 2 Ferricytochrome c + H2O <=> Trimethylamine N-oxide + 2 Ferrocytochrome c + 2 H+ (R02560, EC 1.7.2.3). Catalysed by trimethylamine-N-oxide reductase (cytochrome c): CORN_0437.
- Molybdoenzyme molybdenum cofactor <=> Guanylyl molybdenum cofactor. Molybdoenzyme molybdenum cofactor + GTP <=> Guanylyl molybdenum cofactor + Diphosphate (R11581, EC 2.7.7.77). Catalysed by molybdenum cofactor guanylyltransferase: mobA (CORN_1620).
- Propanoate <=> Propanoyl phosphate. ATP + Propanoate <=> ADP + Propanoyl phosphate (R01353, EC 2.7.2.1). Catalysed by acetate kinase: ackA.
- Agmatine <=> N-Carbamoylputrescine. Agmatine + H2O <=> N-Carbamoylputrescine + Ammonia (R01416, EC 3.5.3.12). Catalysed by agmatine deiminase: aguA (CORN_0958).
- N-Carbamoylputrescine <=> Putrescine. N-Carbamoylputrescine + H2O <=> Putrescine + CO2 + Ammonia (R01152, EC 3.5.1.53). Catalysed by N-carbamoylputrescine amidase: aguB (CORN_0956).
- Spermidine <=> 1,3-Diaminopropane + 4-Aminobutyraldehyde. Spermidine + Oxygen + H2O <=> 1,3-Diaminopropane + 4-Aminobutyraldehyde + Hydrogen peroxide (R01914, EC 1.5.99.6). Catalysed by spermidine dehydrogenase: CORN_1144.
- Spermidine <=> 1,3-Diaminopropane + 4-Aminobutyraldehyde. Spermidine + Acceptor + H2O <=> 1,3-Diaminopropane + 4-Aminobutyraldehyde + Reduced acceptor (R01915, EC 1.5.99.6). Catalysed by spermidine dehydrogenase: CORN_1144.
- Agmatine <=> N1-[(S)-3-amino-3-carboxypropyl]agmatine. N1-[(S)-3-amino-3-carboxypropyl]agmatine + NADP+ + H2O <=> Agmatine + L-Aspartate 4-semialdehyde + NADPH + H+ (R13291, EC 1.5.1.55). Catalysed by carboxyaminopropylagmatine dehydrogenase: CORN_0465.
- N1-[(S)-3-amino-3-carboxypropyl]agmatine <=> N1-(3-Aminopropyl)agmatine. N1-[(S)-3-amino-3-carboxypropyl]agmatine <=> N1-(3-Aminopropyl)agmatine + CO2 (R13284, EC 4.1.1.127). Catalysed by carboxyaminopropylagmatine decarboxylase: nspC (CORN_0357).
- L-Glutamate 5-semialdehyde <=> L-Glutamate. L-Glutamate 5-semialdehyde + NAD+ + H2O <=> L-Glutamate + NADH + H+ (R00245, EC 1.2.1.88). Catalysed by RHH-type transcriptional regulator, proline utilization regulon repressor / proline dehydrogenase / delta 1-pyrroline-5-carboxylate dehydrogenase: putA.
- 3'-Phosphoadenylyl sulfate <=> Adenylyl sulfate. 3'-Phosphoadenylyl sulfate + H2O <=> Adenylyl sulfate + Orthophosphate (R00508, EC 3.1.3.7). Catalysed by 3'(2'), 5'-bisphosphate nucleotidase: cysQ (CORN_0162).
- sn-Glycerol 3-phosphate <=> Glycerone phosphate. sn-Glycerol 3-phosphate + NAD+ <=> Glycerone phosphate + NADH + H+ (R00842, EC 1.1.1.94). Catalysed by glycerol-3-phosphate dehydrogenase (NAD(P)+): gpsA (CORN_1278).
- sn-Glycerol 3-phosphate <=> Glycerone phosphate. sn-Glycerol 3-phosphate + NADP+ <=> Glycerone phosphate + NADPH + H+ (R00844, EC 1.1.1.94). Catalysed by glycerol-3-phosphate dehydrogenase (NAD(P)+): gpsA.
- sn-Glycerol 3-phosphate <=> 1-Acyl-sn-glycerol 3-phosphate. Acyl phosphate + sn-Glycerol 3-phosphate <=> 1-Acyl-sn-glycerol 3-phosphate + Orthophosphate (R12241, EC 2.3.1.275). Catalysed by acyl phosphate:glycerol-3-phosphate acyltransferase: plsY (CORN_0182).
- 1-Organyl-2-lyso-sn-glycero-3-phosphocholine <=> 1-Radyl-2-acyl-sn-glycero-3-phosphocholine. 1-Radyl-2-acyl-sn-glycero-3-phosphocholine + H2O <=> 1-Organyl-2-lyso-sn-glycero-3-phosphocholine + Carboxylate (R07387, EC 3.1.1.4). Catalysed by phospholipase A1/A2: pldA.
- 1,2-Diacyl-sn-glycerol <=> Phosphatidate. ATP + 1,2-Diacyl-sn-glycerol <=> ADP + Phosphatidate (R02240, EC 2.7.1.107). Catalysed by diacylglycerol kinase (ATP): dgkA (CORN_0045).
- CDP-diacylglycerol <=> Phosphatidylglycerophosphate. CDP-diacylglycerol + sn-Glycerol 3-phosphate <=> CMP + Phosphatidylglycerophosphate (R01801, EC 2.7.8.5). Catalysed by CDP-diacylglycerol---glycerol-3-phosphate 3-phosphatidyltransferase: pgsA (CORN_0706).
- Phosphatidylglycerophosphate <=> Phosphatidylglycerol. Phosphatidylglycerophosphate + H2O <=> Phosphatidylglycerol + Orthophosphate (R02029, EC 3.1.3.27). Catalysed by phosphatidylglycerophosphatase A: pgpA (CORN_0246).
- D-Glucose 6-phosphate <=> D-Fructose 6-phosphate (R00771, EC 5.3.1.9). Catalysed by glucose-6-phosphate isomerase: pgi.
- D-Ornithine <=> 5-Amino-2-oxopentanoic acid. D-Ornithine + 2-Oxo acid <=> 5-Amino-2-oxopentanoic acid + D-Amino acid (R02459, EC 2.6.1.21). Catalysed by D-alanine transaminase: CORN_1242.
- Cys-Gly <=> Glycine + L-Cysteine. Cys-Gly + H2O <=> L-Cysteine + Glycine (R00899, EC 3.4.11.1, 3.4.13.-). Catalysed by leucyl aminopeptidase: CORN_0765; dipeptidase D: pepD (CORN_0583).
- R-S-Cysteinylglycine <=> S-Substituted L-cysteine. R-S-Cysteinylglycine + H2O <=> S-Substituted L-cysteine + Glycine (R04951, EC 3.4.11.1, 3.4.13.-). Catalysed by leucyl aminopeptidase: CORN_0765; dipeptidase D: pepD.
- L-Fuculose 1-phosphate <=> Glycerone phosphate. L-Fuculose 1-phosphate <=> Glycerone phosphate + (S)-Lactaldehyde (R02262, EC 4.1.2.17). Catalysed by L-fuculose-phosphate aldolase: CORN_1247.
- Nitroalkane <=> Nitrite. Ethylnitronate + Oxygen + Reduced FMN <=> Acetaldehyde + Nitrite + FMN + H2O (R00025, EC 1.13.12.16). Catalysed by nitronate monooxygenase: npd (CORN_0699).
- L-Asparagine <=> L-Aspartate. L-Asparagine + H2O <=> L-Aspartate + Ammonia (R00485, EC 3.5.1.1). Catalysed by L-asparaginase: ansB (CORN_0084), CORN_0480; L-asparaginase / beta-aspartyl-peptidase: CORN_1473.
- Nitrile <=> Ammonia. Nitrile + 2 H2O <=> Carboxylate + Ammonia (R00540, EC 3.5.5.1). Catalysed by nitrilase: CORN_1230.
- ITP <=> IMP. ITP + H2O <=> IMP + Diphosphate (R00720, EC 3.6.1.66). Catalysed by XTP/dITP diphosphohydrolase: CORN_1349.
- ITP <=> IDP. ATP + IDP <=> ADP + ITP (R00722, EC 2.7.4.6). Catalysed by nucleoside-diphosphate kinase: ndk.
- Ethanol <=> Acetaldehyde. Ethanol + NADP+ <=> Acetaldehyde + NADPH + H+ (R00746, EC 1.1.1.2). Catalysed by alcohol dehydrogenase (NADP+): CORN_0347.
- Deoxycytidine <=> dCMP. dCMP + H2O <=> Deoxycytidine + Orthophosphate (R01664, EC 3.1.3.5). Catalysed by 5'/3'-nucleotidase: umpG.
- (R)-S-Lactoylglutathione <=> (R)-Lactate. (R)-S-Lactoylglutathione + H2O <=> Glutathione + (R)-Lactate (R01736, EC 3.1.2.6). Catalysed by hydroxyacylglutathione hydrolase: CORN_0960.
- 2-Keto-D-gluconic acid <=> D-Gluconic acid. D-Gluconic acid + FAD <=> 2-Keto-D-gluconic acid + FADH2 (R01741, EC 1.1.99.3). Catalysed by gluconate 2-dehydrogenase alpha chain: CORN_0344; gluconate 2-dehydrogenase gamma chain: CORN_0343.
- Arachidonate <=> Phosphatidylcholine. Phosphatidylcholine + H2O <=> 1-Acyl-sn-glycero-3-phosphocholine + Arachidonate (R01317, EC 3.1.1.4). Catalysed by phospholipase A1/A2: pldA.
- Nicotinamide-beta-riboside <=> Nicotinamide D-ribonucleotide. Nicotinamide D-ribonucleotide + H2O <=> Nicotinamide-beta-riboside + Orthophosphate (R02323, EC 3.1.3.5). Catalysed by 5'/3'-nucleotidase: umpG.
- Nicotinamide D-ribonucleotide <=> NAD+. ATP + Nicotinamide D-ribonucleotide <=> Diphosphate + NAD+ (R00137, EC 2.7.7.18). Catalysed by nicotinate-nucleotide adenylyltransferase: nadD.
- Nicotinamide D-ribonucleotide <=> Nicotinate D-ribonucleotide. Nicotinamide D-ribonucleotide + H2O <=> Nicotinate D-ribonucleotide + Ammonia (R02322, EC 3.5.1.42). Catalysed by nicotinamide-nucleotide amidase: pncC (CORN_1235).
- Deoxyuridine <=> dUMP. dUMP + H2O <=> Deoxyuridine + Orthophosphate (R02102, EC 3.1.3.5). Catalysed by 5'/3'-nucleotidase: umpG.
- N-Trimethyl-2-aminoethylphosphonate <=> CMP-N-trimethyl-2-aminoethylphosphonate. CTP + N-Trimethyl-2-aminoethylphosphonate <=> Diphosphate + CMP-N-trimethyl-2-aminoethylphosphonate (R02590, EC 2.7.7.15). Catalysed by choline-phosphate cytidylyltransferase: CORN_0304.
- beta-D-Fructose 6-phosphate <=> alpha-D-Glucose 6-phosphate. alpha-D-Glucose 6-phosphate <=> beta-D-Fructose 6-phosphate (R02740, EC 5.3.1.9). Catalysed by glucose-6-phosphate isomerase: pgi.
- 3-Oxoacyl-[acyl-carrier protein] <=> (3R)-3-Hydroxyacyl-[acyl-carrier protein]. (3R)-3-Hydroxyacyl-[acyl-carrier protein] + NADP+ <=> 3-Oxoacyl-[acyl-carrier protein] + NADPH + H+ (R02767, EC 1.1.1.100). Catalysed by 3-oxoacyl-[acyl-carrier protein] reductase: fabG.
- (3R)-3-Hydroxyacyl-[acyl-carrier protein] <=> trans-2,3-Dehydroacyl-[acyl-carrier protein]. (3R)-3-Hydroxyacyl-[acyl-carrier protein] <=> trans-2,3-Dehydroacyl-[acyl-carrier protein] + H2O (R10208, EC 4.2.1.59). Catalysed by 3-hydroxyacyl-[acyl-carrier-protein] dehydratase: fabZ.
- UDP-N-acetylmuramoyl-L-alanine <=> UDP-N-acetylmuramoyl-L-alanyl-D-glutamate. ATP + UDP-N-acetylmuramoyl-L-alanine + D-Glutamate <=> ADP + Orthophosphate + UDP-N-acetylmuramoyl-L-alanyl-D-glutamate (R02783, EC 6.3.2.9). Catalysed by UDP-N-acetylmuramoylalanine--D-glutamate ligase: murD (CORN_0274).
- UDP-N-acetylmuramoyl-L-alanyl-gamma-D-glutamyl-L-lysine <=> UDPMurNAc(oyl-L-Ala-D-gamma-Glu-L-Lys-D-Ala-D-Ala). ATP + UDP-N-acetylmuramoyl-L-alanyl-gamma-D-glutamyl-L-lysine + D-Alanyl-D-alanine <=> ADP + Orthophosphate + UDPMurNAc(oyl-L-Ala-D-gamma-Glu-L-Lys-D-Ala-D-Ala) (R04573, EC 6.3.2.10). Catalysed by UDP-N-acetylmuramoyl-tripeptide--D-alanyl-D-alanine ligase: murF.
- UDPMurNAc(oyl-L-Ala-D-gamma-Glu-L-Lys-D-Ala-D-Ala) <=> MurAc(oyl-L-Ala-D-gamma-Glu-L-Lys-D-Ala-D-Ala)-diphospho-undecaprenol. UDPMurNAc(oyl-L-Ala-D-gamma-Glu-L-Lys-D-Ala-D-Ala) + di-trans,poly-cis-Undecaprenyl phosphate <=> UMP + MurAc(oyl-L-Ala-D-gamma-Glu-L-Lys-D-Ala-D-Ala)-diphospho-undecaprenol (R05629, EC 2.7.8.13). Catalysed by phospho-N-acetylmuramoyl-pentapeptide-transferase: mraY.
- MurAc(oyl-L-Ala-D-gamma-Glu-L-Lys-D-Ala-D-Ala)-diphospho-undecaprenol <=> Undecaprenyl-diphospho-N-acetylmuramoyl-(N-acetylglucosamine)-L-alanyl-gamma-D-glutamyl-L-lysyl-D-alanyl-D-alanine. MurAc(oyl-L-Ala-D-gamma-Glu-L-Lys-D-Ala-D-Ala)-diphospho-undecaprenol + UDP-N-acetyl-alpha-D-glucosamine <=> Undecaprenyl-diphospho-N-acetylmuramoyl-(N-acetylglucosamine)-L-alanyl-gamma-D-glutamyl-L-lysyl-D-alanyl-D-alanine + UDP (R05662, EC 2.4.1.227). Catalysed by UDP-N-acetylglucosamine--N-acetylmuramyl-(pentapeptide) pyrophosphoryl-undecaprenol N-acetylglucosamine transferase: murG.
- XTP <=> Xanthosine 5'-phosphate. XTP + H2O <=> Xanthosine 5'-phosphate + Diphosphate (R02720, EC 3.6.1.66). Catalysed by XTP/dITP diphosphohydrolase: CORN_1349.
- Pantetheine <=> Pantetheine 4'-phosphate. ATP + Pantetheine <=> ADP + Pantetheine 4'-phosphate (R02971, EC 2.7.1.33). Catalysed by type III pantothenate kinase: coaX.
- UDP-N-acetylmuramoyl-L-alanine <=> UDP-N-acetylmuramate. ATP + UDP-N-acetylmuramate + L-Alanine <=> ADP + Orthophosphate + UDP-N-acetylmuramoyl-L-alanine (R03193, EC 6.3.2.8). Catalysed by UDP-N-acetylmuramate--alanine ligase: murC (CORN_1228).
- 2-Carboxy-2,5-dihydro-5-oxofuran-2-acetate <=> 2-Oxo-2,3-dihydrofuran-5-acetate. 2-Carboxy-2,5-dihydro-5-oxofuran-2-acetate <=> 2-Oxo-2,3-dihydrofuran-5-acetate + CO2 (R03470, EC 4.1.1.44). Catalysed by 4-carboxymuconolactone decarboxylase: CORN_0351.
- 3'-AMP <=> Adenosine. 3'-AMP + H2O <=> Adenosine + Orthophosphate (R01562, EC 3.1.3.6). Catalysed by 5'/3'-nucleotidase: umpG.
- 3'-UMP <=> Uridine. 3'-UMP + H2O <=> Uridine + Orthophosphate (R01877, EC 3.1.3.6). Catalysed by 5'/3'-nucleotidase: umpG.
- Carbamate <=> Carbamoyl phosphate. ATP + Carbamate <=> ADP + Carbamoyl phosphate (R01395, EC 6.3.5.5). Catalysed by carbamoyl-phosphate synthase large subunit: carB; carbamoyl-phosphate synthase small subunit: carA.
- D-Allose 6-phosphate <=> D-Allulose 6-phosphate (R09030, EC 5.3.1.6). Catalysed by ribose 5-phosphate isomerase B: rpiB.
- Hydrogen selenide <=> Selenophosphoric acid. ATP + Hydrogen selenide + H2O <=> AMP + Selenophosphoric acid + Orthophosphate (R03595, EC 2.7.9.3). Catalysed by selenide, water dikinase: selD (CORN_0365).
- Selenophosphoric acid <=> L-Selenocysteinyl-tRNA(Sec). L-Seryl-tRNA(Sec) + Selenophosphoric acid <=> L-Selenocysteinyl-tRNA(Sec) + Orthophosphate (R08219, EC 2.9.1.1). Catalysed by L-seryl-tRNA(Ser) seleniumtransferase: selA (CORN_1358).
- Linoleate <=> Phosphatidylcholine. Phosphatidylcholine + H2O <=> 1-Acyl-sn-glycero-3-phosphocholine + Linoleate (R07064, EC 3.1.1.4). Catalysed by phospholipase A1/A2: pldA.
- Glutaminyl-tRNA <=> L-Glutamyl-tRNA(Gln). Glutaminyl-tRNA + L-Glutamate + Orthophosphate + ADP <=> L-Glutamyl-tRNA(Gln) + L-Glutamine + ATP + H2O (R03905, EC 6.3.5.7). Catalysed by aspartyl-tRNA(Asn)/glutamyl-tRNA(Gln) amidotransferase subunit A: gatA (CORN_1233); aspartyl-tRNA(Asn)/glutamyl-tRNA(Gln) amidotransferase subunit B: gatB (CORN_1279); aspartyl-tRNA(Asn)/glutamyl-tRNA(Gln) amidotransferase subunit C: gatC (CORN_0502).
- L-Glutamyl-tRNA(Gln) <=> L-Glutamate. ATP + L-Glutamate + tRNA(Gln) <=> AMP + Diphosphate + L-Glutamyl-tRNA(Gln) (R03651, EC 6.1.1.24). Catalysed by nondiscriminating glutamyl-tRNA synthetase: gltX1.
- 3'-CMP <=> Cytidine. 3'-CMP + H2O <=> Cytidine + Orthophosphate (R02370, EC 3.1.3.6). Catalysed by 5'/3'-nucleotidase: umpG.
- L-Selenocystathionine <=> Selenohomocysteine. L-Selenocystathionine + H2O <=> Selenohomocysteine + Ammonia + Pyruvate (R04941, EC 4.4.1.13). Catalysed by cysteine-S-conjugate beta-lyase: metC.
- L-Selenomethionine <=> Selenomethionyl-tRNA(Met). ATP + L-Selenomethionine + tRNA(Met) <=> AMP + Diphosphate + Selenomethionyl-tRNA(Met) (R04773, EC 6.1.1.10). Catalysed by methionyl-tRNA synthetase: metS (CORN_0813).
- Guanosine 3'-phosphate <=> Guanosine. Guanosine 3'-phosphate + H2O <=> Guanosine + Orthophosphate (R02148, EC 3.1.3.6). Catalysed by 5'/3'-nucleotidase: umpG.
- 1-(1-Alkenyl)-sn-glycero-3-phosphoethanolamine <=> O-1-Alk-1-enyl-2-acyl-sn-glycero-3-phosphoethanolamine. O-1-Alk-1-enyl-2-acyl-sn-glycero-3-phosphoethanolamine + H2O <=> 1-(1-Alkenyl)-sn-glycero-3-phosphoethanolamine + Carboxylate (R07379, EC 3.1.1.4). Catalysed by phospholipase A1/A2: pldA.
- L-Allothreonine <=> L-2-Amino-3-oxobutanoic acid. L-Allothreonine + NADP+ <=> L-2-Amino-3-oxobutanoic acid + NADPH + H+ (R10851, EC 1.1.1.381). Catalysed by 3-hydroxy acid dehydrogenase / malonic semialdehyde reductase: CORN_1035.
- (S)-2-Aminobutanoate <=> 2-Oxobutanoate. (S)-2-Aminobutanoate + 2-Oxoglutarate <=> 2-Oxobutanoate + L-Glutamate (R10991, EC 2.6.1.42). Catalysed by branched-chain amino acid aminotransferase: ilvE.
- H. pylori KDO2-lipid IVA <=> Stearoyl-KDO2-lipid IVA. Octadecanoyl-[acyl-carrier protein] + H. pylori KDO2-lipid IVA <=> Stearoyl-KDO2-lipid IVA + Acyl-carrier protein (R12193, EC 2.3.1.-). Catalysed by Kdo2-lipid IVA lauroyltransferase/acyltransferase: waaM.
- Acyl-[acyl-carrier protein] <=> Acyl phosphate. Acyl-[acyl-carrier protein] + Orthophosphate <=> Acyl phosphate + Acyl-carrier protein (R12240, EC 2.3.1.274). Catalysed by phosphate acyltransferase: plsX (CORN_1414).
- Acyl-[acyl-carrier protein] + Malonyl-[acyl-carrier protein] <=> 3-Oxoacyl-[acyl-carrier protein] + CO2 + Acyl-carrier protein (R02768, EC 2.3.1.179). Catalysed by 3-oxoacyl-[acyl-carrier-protein] synthase II: fabF.

Other genes on the map:
- ccoN (CORN_0380): cytochrome c oxidase CcoNOPQ, cbb3-type, subunit I [K00404; EC 7.1.1.9]
- ccoO (CORN_0381): cytochrome c oxidase cbb3-type subunit II [K00405]
- ccoP (CORN_0383): cytochrome c oxidase cbb3-type subunit III [K00406]
- ccoQ (CORN_0382): cytochrome c oxidase cbb3-type subunit IV [K00407]
- petA (CORN_1167): ubiquinol cytochrome c oxidoreductase PetABC, [2Fe-2S] subunit [K00411; EC 7.1.1.8]
- petB (CORN_1166): ubiquinol-cytochrome c reductase cytochrome b subunit [K00412]
- petC (CORN_1165): ubiquinol-cytochrome c reductase cytochrome c1 subunit [K00413]
- atpB (CORN_1280): F-type H+-transporting ATPase subunit a [K02108]
- atpF' (CORN_0192): F-type H+-transporting ATPase subunit b [K02109]
- atpF (CORN_0193): F-type H+-transporting ATPase subunit b [K02109]
- atpE (CORN_1273): F-type H+-transporting ATPase subunit c [K02110]
- atpA (CORN_0195): ATP synthase, F1 complex, alpha subunit [K02111; EC 7.1.2.2, 7.2.2.1]
- atpD (CORN_0197): ATP synthase, F1 complex, beta subunit [K02112; EC 7.1.2.2, 7.2.2.1]
- atpH (CORN_0194): F-type H+-transporting ATPase subunit delta [K02113]
- atpC (CORN_0198): F-type H+-transporting ATPase subunit epsilon [K02114]
- atpG (CORN_0196): F-type H+-transporting ATPase subunit gamma [K02115]
- waaC (CORN_1317): heptosyltransferase I [K02841; EC 2.4.99.23]
- waaF (CORN_1300): heptosyltransferase II [K02843; EC 2.4.99.24]
- ftsI (CORN_1134): cell division protein FtsI / penicillin-binding protein [K03587; EC 3.4.16.4]
- ndh (CORN_0971): NADH dehydrogenase [K03885; EC 1.6.5.9]
- pbpA (CORN_1141): penicillin-binding protein 1A [K05366; EC 2.4.99.28, 3.4.16.4]
- pbpB (CORN_1574): penicillin-binding protein 1C [K05367; EC 2.4.99.28]
- mrdA (CORN_0743): penicillin-binding protein 2 [K05515; EC 3.4.16.4]
- cccA (CORN_0491): cytochrome c [K08738]

Modules complete in this genome:
- Valine/isoleucine biosynthesis, pyruvate => valine / 2-oxobutanoate => isoleucine (M00019)
- Serine biosynthesis, glycerate-3P => serine (M00020)
- Cysteine biosynthesis, serine => cysteine (M00021)
- Shikimate pathway, phosphoenolpyruvate + erythrose-4P => chorismate (M00022)
- Histidine biosynthesis, PRPP => histidine (M00026)
- Adenine ribonucleotide biosynthesis, IMP => ADP,ATP (M00049)
- Guanine ribonucleotide biosynthesis, IMP => GDP,GTP (M00050)
- Pyrimidine ribonucleotide biosynthesis, UMP => UDP/UTP,CDP/CTP (M00052)
- Cytochrome c oxidase, cbb3-type (M00156)
- Deoxyribonucleotide biosynthesis, ADP/GDP/CDP/UDP => dATP/dGTP/dCTP/dUTP (M00053)
- CMP-KDO biosynthesis, ribulose-5P => CMP-KDO (M00063)
- ADP-LDmanHep biosynthesis, sedoheptulose-7P => ADP-LDmanHep (M00064)
- NADH:quinone oxidoreductase, prokaryotes (M00144)
- Glycolysis, core module involving three-carbon compounds (M00002)
- Gluconeogenesis, oxaloacetate => fructose-6P (M00003)
- PRPP biosynthesis, ribose-5P => PRPP (M00005)
- Pentose phosphate pathway, non-oxidative phase, fructose-6P => ribose-5P (M00007)
- Threonine biosynthesis, aspartate => homoserine => threonine (M00018)
- Coenzyme A biosynthesis, pantothenate => CoA (M00120)
- Heme biosynthesis, plants and bacteria, glutamate => heme (M00121)
- Biotin biosynthesis, pimeloyl-ACP/CoA => biotin (M00123)
- Cytochrome bc1 complex respiratory unit (M00151)
- Dissimilatory nitrate reduction, nitrate => ammonia (M00530)
- Isoleucine biosynthesis, threonine => 2-oxobutanoate => isoleucine (M00570)
- F-type ATPase, prokaryotes and chloroplasts (M00157)
- Phosphate acetyltransferase-acetate kinase pathway, acetyl-CoA => acetate (M00579)
- Fatty acid biosynthesis, initiation (M00082)
- Pyruvate oxidation, pyruvate => acetyl-CoA (M00307)
- Phosphatidylcholine (PC) biosynthesis, PE => PC (M00091)
- Phosphatidylethanolamine (PE) biosynthesis, PA => PS => PE (M00093)
- Arginine biosynthesis, ornithine => arginine (M00844)
- Molybdenum cofactor biosynthesis, GTP => molybdenum cofactor (M00880)
- Menaquinone biosynthesis, modified futalosine pathway (M00931)
- Proline degradation, proline => glutamate (M00970)
- UDP-GlcNAc biosynthesis, prokaryotes, Fru-6P => UDP-GlcNAc (M00909)
- Thiamine salvage pathway, HMP/HET => TMP (M00899)
- UDP-MurNAc biosynthesis, Fru-6P => UDP-MurNAc (M00995)
- GDP-DDmanHep biosynthesis, sedoheptulose-7P => GDP-DDmanHep (M01028)
- PreQ1 biosynthesis, GTP => 7-Aminomethyl-7-deazaguanine (M00988)
- CMP-Pse5Ac7Ac biosynthesis, UDP-GlcNAc => CMP-Pse5Ac7Ac (M01007)
- UDP-BacNAc4NAc biosynthesis, UDP-GlcNAc => UDP-BacNAc4NAc (M01010)
